322159.8.PATRIC.KEGGprot.bhi (csbl/cdifficile_diet_interactions): Selenocompound metabolism
Organism: an organism or community that the file does not name
5 reactions and 21 genes.
The model file names no subsystems; reactions are grouped by the subsystem or pathway that their identifiers have in BiGG, VMH, KEGG or MetaCyc, so a group may be only a fragment of its pathway.
Identifiers like stc:str1650 are KEGG genes, often of other species, which seem to stand in for this genome's matching genes.

- Selenite + 3 NADPH + 4 H+ <-> Selenide + 3 H2O + 3 NADP in the cytosol. Hydrogen selenide:NADP+ oxidoreductase (EC 1.8.1.-, 1.8.1.9), encoded by stc:str1650 or sphz:E3D81_00260 or psea:WY02_20025 or pasa:BAOM_2122 or hcv:FTV88_2844 or goq:ACH46_10195 or bprc:D521_1445.
- Methylselenic acid + 2 NADPH + 3 H+ <-> Methaneselenol + 2 H2O + 2 NADP in the cytosol. methaneselenol:NADP+ oxidoreductase (EC 1.8.1.9), encoded by stc:str1650 or sphz:E3D81_00260 or psea:WY02_20025 or pasa:BAOM_2122 or hcv:FTV88_2844 or goq:ACH46_10195 or bprc:D521_1445.
- Selenate + ATP <-> PPi + Adenylylselenate in the cytosol. ATP:selenate adenylyltransferase (EC 2.7.7.4), encoded by rpe:RPE_1761 or fer:FNB15_04195 or nde:NIDE0411 or bvl:BF3285c1_0489 or cfm:BJL90_12025.
- Selenocystathionine + H2O <-> NH3 + Pyruvate + Selenohomocysteine in the cytosol. Selenocystathionine L-homocysteine-lyase (deaminating) (EC 4.4.1.8), encoded by tta:Theth_1508 or ste:STER_0886 or ste:STER_0391.
- Selenohomocysteine + 5-Methyltetrahydropteroyltri-L-glutamate <-> Tetrahydropteroyltri-L-glutamate + Selenomethionine in the cytosol. 5-methyltetrahydropteroyltri-L-glutamate:L-selenohomocysteine Se-methyltransferase (EC 2.1.1.13, 2.1.1.14), encoded by stj:SALIVA_1177 or daa:AKL17_2636 or stc:str1972 or stu:STH8232_1106 or ssr:SALIVB_2096 or stc:str0785.

Genes: stc:str1650, sphz:E3D81_00260, psea:WY02_20025, pasa:BAOM_2122, hcv:FTV88_2844, goq:ACH46_10195, bprc:D521_1445, rpe:RPE_1761, fer:FNB15_04195, nde:NIDE0411, bvl:BF3285c1_0489, cfm:BJL90_12025, stj:SALIVA_1177, daa:AKL17_2636, stc:str1972, stu:STH8232_1106, ssr:SALIVB_2096, stc:str0785, tta:Theth_1508, ste:STER_0886, ste:STER_0391